A KEGG organism pathway
Organism: Enterobacteriaceae bacterium ENNIH2 (Prokaryotes > Bacteria > Enterobacteria > unclassified Enterobacteriaceae)
The steps and any description are KEGG's general ones. This genome's genes are matched to them by orthology.
Only part of this genome's gene assignments is listed here.

Reactions:
* Daidzin => Daidzein. Daidzin + H2O <=> Daidzein + beta-D-Glucose (R13051, EC 3.2.1.21). Catalysed by beta-glucosidase: C2U52_18095.
* Genistin => Genistein. Genistin + H2O <=> Genistein + beta-D-Glucose (R13052, EC 3.2.1.21). Catalysed by beta-glucosidase: C2U52_18095.
* Isoquercitrin => Quercetin. Isoquercitrin + H2O <=> Quercetin + beta-D-Glucose (R13065, EC 3.2.1.21). Catalysed by beta-glucosidase: C2U52_18095.
* Naringenin 7-O-beta-D-glucoside => Naringenin. Naringenin 7-O-beta-D-glucoside + H2O <=> Naringenin + beta-D-Glucose (R13081, EC 3.2.1.21). Catalysed by beta-glucosidase: C2U52_18095.

Name of this pathway: Degradation of flavonoids - Enterobacteriaceae bacterium ENNIH2
KEGG pathway ebc00946
Class: Metabolism > Biosynthesis of other secondary metabolites
